A KEGG organism pathway
Organism: Mesomycoplasma hyorhinis GDL-1 (Prokaryotes > Bacteria > Mycoplasmatota > Mesomycoplasma)
Genes are placed on KEGG's reference pathway by orthology. The organism may not use every step.

Reactions:
* Cys-Gly => Glycine + L-Cysteine. Cys-Gly + H2O <=> L-Cysteine + Glycine (R00899, EC 3.4.11.1). Catalysed by leucyl aminopeptidase: pepA (MYM_0034).
* R-S-Cysteinylglycine => S-Substituted L-cysteine + Glycine. R-S-Cysteinylglycine + H2O <=> S-Substituted L-cysteine + Glycine (R04951, EC 3.4.11.1). Catalysed by leucyl aminopeptidase: pepA.

Name of this pathway: Glutathione metabolism - Mesomycoplasma hyorhinis GDL-1
KEGG pathway mhh00480
Class: Metabolism > Metabolism of other amino acids
